One subsystem of filtered-Reactions.tbl (DriesClose/Validation-PaRMMoSaHN), a genome-scale metabolic model of an organism or community that the file does not name: 19 reactions and 3 genes.

reaction | equation | compartment | EC | gene rule | PMID
Succinyl-CoA:acetyl-CoA C-acyltransferase | CoA + 3-Oxoadipyl-CoA -> Acetyl-CoA + Succinyl-CoA | cytosol | 2.3.1.9, 2.3.1.16 | NOEMGP_10645 or NOEMGP_14215 or NOEMGP_15040 | -
acetyl-CoA:propanoyl-CoA 2-C-acetyltransferase | Acetyl-CoA + Propionyl-CoA <-> CoA + 2-Methylacetoacetyl-CoA | cytosol | 2.3.1.9, 2.3.1.16 | NOEMGP_10645 or NOEMGP_14215 or NOEMGP_15040 | -
butanoyl-CoA:acetyl-CoA C-butanoyltransferase | Acetyl-CoA + Butyryl-CoA <-> CoA + 3-Oxohexanoyl-CoA | cytosol | 2.3.1.9, 2.3.1.16 | NOEMGP_10645 or NOEMGP_14215 or NOEMGP_15040 | -
Octanoyl-CoA:acetyl-CoA C-acyltransferase | Acetyl-CoA + Octanoyl-CoA <-> CoA + 3-Oxodecanoyl-CoA | cytosol | 2.3.1.9, 2.3.1.16 | NOEMGP_10645 or NOEMGP_14215 or NOEMGP_15040 | -
myristoyl-CoA:acetylCoA C-myristoyltransferase | Acetyl-CoA + Myristoyl-CoA <-> CoA + 3-Oxopalmitoyl-CoA | cytosol | 2.3.1.9, 2.3.1.16 | NOEMGP_10645 or NOEMGP_14215 or NOEMGP_15040 | -
Decanoyl-CoA:acetyl-CoA C-acyltransferase | Acetyl-CoA + Decanoyl-CoA <-> CoA + 3-Oxododecanoyl-CoA | cytosol | 2.3.1.9, 2.3.1.16 | NOEMGP_10645 or NOEMGP_14215 or NOEMGP_15040 | -
Hexanoyl-CoA:acetyl-CoA C-acyltransferase | Acetyl-CoA + Hexanoyl-CoA <-> CoA + 3-Oxooctanoyl-CoA | cytosol | 2.3.1.9, 2.3.1.16 | NOEMGP_10645 or NOEMGP_14215 or NOEMGP_15040 | -
rxn03796 | CoA + Benzoyl acetyl-CoA <-> H+ + Acetyl-CoA + Benzoyl-CoA | cytosol | 2.3.1.9, 2.3.1.16 | NOEMGP_10645 or NOEMGP_14215 or NOEMGP_15040 | -
Acyl-CoA:acetyl-CoA C-acyltransferase | Acetyl-CoA + Acyl-CoA <-> CoA + 3-Oxoacyl-CoA | cytosol | 2.3.1.9, 2.3.1.16 | NOEMGP_10645 or NOEMGP_14215 or NOEMGP_15040 | -
Lauroyl-CoA:acetyl-CoA C-acyltransferase | Acetyl-CoA + Lauroyl-CoA <-> CoA + 3-Oxotetradecanoyl-CoA | cytosol | 2.3.1.9, 2.3.1.16 | NOEMGP_10645 or NOEMGP_14215 or NOEMGP_15040 | -
rxn07681 | Acetyl-CoA + OPC6-CoA <-> CoA + 3-Oxo-OPC8-CoA | cytosol | 2.3.1.9, 2.3.1.16 | NOEMGP_10645 or NOEMGP_14215 or NOEMGP_15040 | -
rxn07685 | Acetyl-CoA + OPC4-CoA <-> CoA + 3-Oxo-OPC6-CoA | cytosol | 2.3.1.9, 2.3.1.16 | NOEMGP_10645 or NOEMGP_14215 or NOEMGP_15040 | -
rxn07689 | Acetyl-CoA + (+)-7-Isojasmonic acid CoA <-> CoA + 3-Oxo-OPC4-CoA | cytosol | 2.3.1.9, 2.3.1.16 | NOEMGP_10645 or NOEMGP_14215 or NOEMGP_15040 | -
rxn07727 | Acetyl-CoA + (4Z,7Z,10Z,13Z,16Z,19Z)-Docosahexaenoyl-CoA <-> CoA + (6Z,9Z,12Z,15Z,18Z,21Z)-3-Oxotetracosahexa-6,9,12,15,18,21-enoyl-CoA | cytosol | 2.3.1.9, 2.3.1.16 | NOEMGP_10645 or NOEMGP_14215 or NOEMGP_15040 | -
rxn07743 | Acetyl-CoA + (4Z,7Z,10Z,13Z,16Z)-Docosapentaenoyl-CoA <-> CoA + (6Z,9Z,12Z,15Z,18Z)-3-Oxotetracosapenta-6,9,12,15,18-enoyl-CoA | cytosol | 2.3.1.9, 2.3.1.16 | NOEMGP_10645 or NOEMGP_14215 or NOEMGP_15040 | -
7-methyl-3-oxo-6-octenoyl-CoA:acetyl-CoA C-acyltransferase | CoA + 7-Methyl-3-oxo-6-octenoyl-CoA <-> Acetyl-CoA + 5-Methylhex-4-enoyl-CoA | cytosol | 2.3.1.9, 2.3.1.16 | NOEMGP_10645 or NOEMGP_14215 or NOEMGP_15040 | -
3-methylcrotonyl-CoA:acetyl-CoA C-acyltransferase | CoA + 5-Methyl-3-oxo-4-hexenoyl-CoA <-> H+ + Acetyl-CoA + Dimethylacryloyl-CoA | cytosol | 2.3.1.9, 2.3.1.16 | NOEMGP_10645 or NOEMGP_14215 or NOEMGP_15040 | -
acetyl-CoA C-acyltransferase, putative / 3-ketoacyl-CoA thiolase, putative | CoA + 3alpha,7alpha-Dihydroxy-5beta-24-oxocholestanoyl-CoA -> Propionyl-CoA + Chenodeoxyglycocholoyl-CoA | cytosol | 2.3.1.9, 2.3.1.16 | NOEMGP_10645 or NOEMGP_14215 or NOEMGP_15040 | -
3-ketoacyl-CoA thiolase | CoA + 3-Oxostearoyl-CoA -> H+ + Acetyl-CoA + Palmitoyl-CoA | cytosol | 2.3.1.9, 2.3.1.16 | NOEMGP_10645 or NOEMGP_14215 or NOEMGP_15040 | -

Genes: NOEMGP_10645, NOEMGP_14215, NOEMGP_15040

Subsystem: 4-ethylphenol degradation (anaerobic)